AGORA2 Escherichia coli MP020940 1: Transport, periplasmatic (part 4 of 6)
Organism: Escherichia coli MP020940 1
1161 reactions.

reaction | equation | compartment | EC | gene rule | PMID
Glycyl-L-aspartate diffusion extracellular to periplasm | Glycyl-L-aspartate [extracellular space] <=> Glycyl-L-aspartate [periplasm] | several | - | - | -
Glycyl-L-aspartate transport via ABC system, periplasmatic | ATP [cytosol] + Glycyl-L-aspartate [periplasm] + H2O [cytosol] => ADP [cytosol] + Glycyl-L-aspartate [cytosol] + H+ [cytosol] + phosphate [cytosol] | several | - | - | -
glycine betaine diffusion extracellular to periplasm | glycine betaine [extracellular space] <=> glycine betaine [periplasm] | several | - | - | -
Glycine betaine transport via ABC system, periplasmatic | ATP [cytosol] + glycine betaine [periplasm] + H2O [cytosol] => ADP [cytosol] + glycine betaine [cytosol] + H+ [cytosol] + phosphate [cytosol] | several | - | - | -
Glycine betaine transport via proton symport, reversible, periplasmatic | glycine betaine [periplasm] + H+ [periplasm] <=> glycine betaine [cytosol] + H+ [cytosol] | several | - | - | -
Glycerol 3-phosphate diffusion extracellular to periplasm | Glycerol 3-phosphate [extracellular space] <=> Glycerol 3-phosphate [periplasm] | several | - | - | -
sn-Glycerol 3-phosphate transport via ABC system, periplasmatic | ATP [cytosol] + Glycerol 3-phosphate [periplasm] + H2O [cytosol] => ADP [cytosol] + Glycerol 3-phosphate [cytosol] + H+ [cytosol] + phosphate [cytosol] | several | 3.6.3.20 | - | -
glycerol-3-phosphate transport in via proton symport irreversible, periplasmatic | Glycerol 3-phosphate [periplasm] + H+ [periplasm] => Glycerol 3-phosphate [cytosol] + H+ [cytosol] | several | - | - | -
glycolate diffusion extracellular to periplasm | glycolate [extracellular space] <=> glycolate [periplasm] | several | - | - | -
glycolate transport via proton symport, reversible, periplasmatic | glycolate [periplasm] + H+ [periplasm] <=> glycolate [cytosol] + H+ [cytosol] | several | - | - | -
Gly-Cys diffusion extracellular to periplasm | Gly-Cys [extracellular space] <=> Gly-Cys [periplasm] | several | - | - | -
Gly-Cys ABC transporter, periplasmatic | ATP [cytosol] + Gly-Cys [periplasm] + H2O [cytosol] => ADP [cytosol] + Gly-Cys [cytosol] + H+ [cytosol] + phosphate [cytosol] | several | - | - | -
Glycerol diffusion extracellular to periplasm | Glycerol [extracellular space] <=> Glycerol [periplasm] | several | - | - | -
Glycerol Transport via Channel, periplasmatic | Glycerol [cytosol] <=> Glycerol [periplasm] | several | - | - | -
Glycyl-L-glutamine diffusion extracellular to periplasm | Glycyl-L-glutamine [extracellular space] <=> Glycyl-L-glutamine [periplasm] | several | - | - | -
Glycyl-L-glutamine transport via ABC system, periplasmatic | ATP [cytosol] + Glycyl-L-glutamine [periplasm] + H2O [cytosol] => ADP [cytosol] + Glycyl-L-glutamine [cytosol] + H+ [cytosol] + phosphate [cytosol] | several | - | - | -
Glycyl-L-glutamate diffusion extracellular to periplasm | Glycyl-L-glutamate [extracellular space] <=> Glycyl-L-glutamate [periplasm] | several | - | - | -
Glycyl-L-glutamate transport via ABC system, periplasmatic | ATP [cytosol] + Glycyl-L-glutamate [periplasm] + H2O [cytosol] => ADP [cytosol] + Glycyl-L-glutamate [cytosol] + H+ [cytosol] + phosphate [cytosol] | several | - | - | -
Glycylleucine diffusion extracellular to periplasm | Glycylleucine [extracellular space] <=> Glycylleucine [periplasm] | several | - | - | -
Transport of Glycylleucine by the Apical Pept1 Amino Acid Transporters, periplasmatic | Glycylleucine [periplasm] + H+ [periplasm] => Glycylleucine [cytosol] + H+ [cytosol] | several | - | - | -
Glycyl-L-methionine diffusion extracellular to periplasm | Glycyl-L-methionine [extracellular space] <=> Glycyl-L-methionine [periplasm] | several | - | - | -
Glycyl-L-methionine transport via ABC system, periplasmatic | ATP [cytosol] + Glycyl-L-methionine [periplasm] + H2O [cytosol] => ADP [cytosol] + Glycyl-L-methionine [cytosol] + H+ [cytosol] + phosphate [cytosol] | several | - | - | -
Glycylphenylalanine diffusion extracellular to periplasm | Glycylphenylalanine [extracellular space] <=> Glycylphenylalanine [periplasm] | several | - | - | -
Glycyl-L-phenylalanine transport via ABC system, periplasmatic | ATP [cytosol] + Glycylphenylalanine [periplasm] + H2O [cytosol] => ADP [cytosol] + Glycylphenylalanine [cytosol] + H+ [cytosol] + phosphate [cytosol] | several | - | - | -
Glycylproline diffusion extracellular to periplasm | Glycylproline [extracellular space] <=> Glycylproline [periplasm] | several | - | - | -
Glycyl-L-proline transport via ABC system, periplasmatic | ATP [cytosol] + Glycylproline [periplasm] + H2O [cytosol] => ADP [cytosol] + Glycylproline [cytosol] + H+ [cytosol] + phosphate [cytosol] | several | - | - | -
Glycyl-L-tyrosine diffusion extracellular to periplasm | Glycyl-L-tyrosine [extracellular space] <=> Glycyl-L-tyrosine [periplasm] | several | - | - | -
Glycyl-L-tyrosine transport via ABC system, periplasmatic | ATP [cytosol] + Glycyl-L-tyrosine [periplasm] + H2O [cytosol] => ADP [cytosol] + Glycyl-L-tyrosine [cytosol] + H+ [cytosol] + phosphate [cytosol] | several | - | - | -
Glycine diffusion extracellular to periplasm | Glycine [extracellular space] <=> Glycine [periplasm] | several | - | - | -
Glycine Reversible Transport via Proton Symport, periplasmatic | Glycine [periplasm] + H+ [periplasm] <=> Glycine [cytosol] + H+ [cytosol] | several | - | - | -
Gemfibrozil 1-O-Beta-Glucuronide diffusion extracellular to periplasm | Gemfibrozil 1-O-Beta-Glucuronide [extracellular space] <=> Gemfibrozil 1-O-Beta-Glucuronide [periplasm] | several | - | - | -
Glucuronate transport in via proton symport Gemfibrozil 1-O-Beta-Glucuronide, periplasmatic | Gemfibrozil 1-O-Beta-Glucuronide [periplasm] + H+ [periplasm] => Gemfibrozil 1-O-Beta-Glucuronide [cytosol] + H+ [cytosol] | several | - | - | -
M3 Glucuronide diffusion extracellular to periplasm | M3 Glucuronide [extracellular space] <=> M3 Glucuronide [periplasm] | several | - | - | -
Glucuronate transport in via proton symport M3 Glucuronide, periplasmatic | M3 Glucuronide [periplasm] + H+ [periplasm] => M3 Glucuronide [cytosol] + H+ [cytosol] | several | - | - | -
beta-glucuronidase reaction product export Gemfibrozil M3 (Benzoic Acid Metabolite), periplasmatic | Gemfibrozil M3 (Benzoic Acid Metabolite) [cytosol] => Gemfibrozil M3 (Benzoic Acid Metabolite) [periplasm] | several | - | - | -
Gemfibrozil M3 (Benzoic Acid Metabolite) diffusion extracellular to periplasm | Gemfibrozil M3 (Benzoic Acid Metabolite) [extracellular space] <=> Gemfibrozil M3 (Benzoic Acid Metabolite) [periplasm] | several | - | - | -
M2 Glucuronide diffusion extracellular to periplasm | M2 Glucuronide [extracellular space] <=> M2 Glucuronide [periplasm] | several | - | - | -
Glucuronate transport in via proton symport M2 Glucuronide, periplasmatic | M2 Glucuronide [periplasm] + H+ [periplasm] => M2 Glucuronide [cytosol] + H+ [cytosol] | several | - | - | -
beta-glucuronidase reaction product export Gemfibrozil M2 (Benzyl Alcohol Metabolite), periplasmatic | Gemfibrozil M2 (Benzyl Alcohol Metabolite) [cytosol] => Gemfibrozil M2 (Benzyl Alcohol Metabolite) [periplasm] | several | - | - | -
Gemfibrozil M2 (Benzyl Alcohol Metabolite) diffusion extracellular to periplasm | Gemfibrozil M2 (Benzyl Alcohol Metabolite) [extracellular space] <=> Gemfibrozil M2 (Benzyl Alcohol Metabolite) [periplasm] | several | - | - | -
M1 Glucuronide diffusion extracellular to periplasm | M1 Glucuronide [extracellular space] <=> M1 Glucuronide [periplasm] | several | - | - | -
Glucuronate transport in via proton symport M1 Glucuronide, periplasmatic | M1 Glucuronide [periplasm] + H+ [periplasm] => M1 Glucuronide [cytosol] + H+ [cytosol] | several | - | - | -
beta-glucuronidase reaction product export Gemfibrozil M1 (4-Ring Hydroxylated Metabolite), periplasmatic | Gemfibrozil M1 (4-Ring Hydroxylated Metabolite) [cytosol] => Gemfibrozil M1 (4-Ring Hydroxylated Metabolite) [periplasm] | several | - | - | -
Gemfibrozil M1 (4-Ring Hydroxylated Metabolite) diffusion extracellular to periplasm | Gemfibrozil M1 (4-Ring Hydroxylated Metabolite) [extracellular space] <=> Gemfibrozil M1 (4-Ring Hydroxylated Metabolite) [periplasm] | several | - | - | -
beta-glucuronidase reaction product export Gemfibrozil, periplasmatic | Gemfibrozil [cytosol] => Gemfibrozil [periplasm] | several | - | - | -
Gemfibrozil diffusion extracellular to periplasm | Gemfibrozil [extracellular space] <=> Gemfibrozil [periplasm] | several | - | - | -
Guanosine diffusion extracellular to periplasm | Guanosine [extracellular space] <=> Guanosine [periplasm] | several | - | - | -
Guanosine Transport in via Proton Symport Reversible, periplasmatic | Guanosine [periplasm] + H+ [periplasm] <=> Guanosine [cytosol] + H+ [cytosol] | several | - | - | -
glucuronide-thiomethyl-acetaminophen conjugate diffusion extracellular to periplasm | glucuronide-thiomethyl-acetaminophen conjugate [extracellular space] <=> glucuronide-thiomethyl-acetaminophen conjugate [periplasm] | several | - | - | -
Glucuronate transport in via proton symport glucuronide-thiomethyl-acetaminophen conjugate, periplasmatic | glucuronide-thiomethyl-acetaminophen conjugate [periplasm] + H+ [periplasm] => glucuronide-thiomethyl-acetaminophen conjugate [cytosol] + H+ [cytosol] | several | - | - | -
Water diffusion extracellular to periplasm | H2O [extracellular space] <=> H2O [periplasm] | several | - | - | -
H2O Transport via Diffusion, periplasmatic | H2O [periplasm] <=> H2O [cytosol] | several | - | - | -
hydrogen transport, periplasmatic | Hydrogen [cytosol] <=> Hydrogen [periplasm] | several | - | - | -
Hydrogen diffusion extracellular to periplasm | Hydrogen [extracellular space] <=> Hydrogen [periplasm] | several | - | - | -
Hexadecanoate (n-C16:0) diffusion extracellular to periplasm | Hexadecanoate (n-C16:0) [extracellular space] <=> Hexadecanoate (n-C16:0) [periplasm] | several | - | - | -
Hexadecanoate transport via proton symport, periplasmatic | H+ [periplasm] + Hexadecanoate (n-C16:0) [periplasm] => H+ [cytosol] + Hexadecanoate (n-C16:0) [cytosol] | several | - | - | -
hexanesulfonate diffusion extracellular to periplasm | hexanesulfonate [extracellular space] <=> hexanesulfonate [periplasm] | several | - | - | -
hexanesulfonate transport via ABC system, periplasmatic | ATP [cytosol] + H2O [cytosol] + hexanesulfonate [periplasm] => ADP [cytosol] + H+ [cytosol] + hexanesulfonate [cytosol] + phosphate [cytosol] | several | - | - | -
Mercury (Hg+2) ABC transporter, periplasmatic | ATP [cytosol] + H2O [cytosol] + Hg2+ [cytosol] => ADP [cytosol] + H+ [cytosol] + Hg2+ [periplasm] + phosphate [cytosol] | several | - | - | -
Hg2+ diffusion extracellular to periplasm | Hg2+ [extracellular space] <=> Hg2+ [periplasm] | several | - | - | -
L-histidine diffusion extracellular to periplasm | L-histidine [extracellular space] <=> L-histidine [periplasm] | several | - | - | -
Transport of L-Histidine by Y+ Transporter, periplasmatic | L-histidine [cytosol] <=> L-histidine [periplasm] | several | - | - | -
L-histidine transport via ABC system, periplasmatic | ATP [cytosol] + H2O [cytosol] + L-histidine [periplasm] => ADP [cytosol] + H+ [cytosol] + L-histidine [cytosol] + phosphate [cytosol] | several | 3.6.3.21 | - | -
L histidine transport in via proton symport, periplasmatic | H+ [periplasm] + L-histidine [periplasm] => H+ [cytosol] + L-histidine [cytosol] | several | - | - | -
Hesperetin 3,7-Diglucuronide diffusion extracellular to periplasm | Hesperetin 3,7-Diglucuronide [extracellular space] <=> Hesperetin 3,7-Diglucuronide [periplasm] | several | - | - | -
Glucuronate transport in via proton symport Hesperetin 3 7-Diglucuronide, periplasmatic | H+ [periplasm] + Hesperetin 3,7-Diglucuronide [periplasm] => H+ [cytosol] + Hesperetin 3,7-Diglucuronide [cytosol] | several | - | - | -
Hesperetin 3-O-Glucuronide 7-Sulfate diffusion extracellular to periplasm | Hesperetin 3-O-Glucuronide 7-Sulfate [extracellular space] <=> Hesperetin 3-O-Glucuronide 7-Sulfate [periplasm] | several | - | - | -
Glucuronate transport in via proton symport Hesperetin 3-O-Glucuronide 7-Sulfate, periplasmatic | H+ [periplasm] + Hesperetin 3-O-Glucuronide 7-Sulfate [periplasm] => H+ [cytosol] + Hesperetin 3-O-Glucuronide 7-Sulfate [cytosol] | several | - | - | -
Hesperetin 3-O-Glucuronide (Aglycone Of Hesperidin) diffusion extracellular to periplasm | Hesperetin 3-O-Glucuronide (Aglycone Of Hesperidin) [extracellular space] <=> Hesperetin 3-O-Glucuronide (Aglycone Of Hesperidin) [periplasm] | several | - | - | -
Glucuronate transport in via proton symport Hesperetin 3-O-Glucuronide (Aglycone Of Hesperidin), periplasmatic | H+ [periplasm] + Hesperetin 3-O-Glucuronide (Aglycone Of Hesperidin) [periplasm] => H+ [cytosol] + Hesperetin 3-O-Glucuronide (Aglycone Of Hesperidin) [cytosol] | several | - | - | -
beta-glucuronidase reaction product export Hesperetin 3-O-Glucuronide (Aglycone Of Hesperidin), periplasmatic | Hesperetin 3-O-Glucuronide (Aglycone Of Hesperidin) [cytosol] => Hesperetin 3-O-Glucuronide (Aglycone Of Hesperidin) [periplasm] | several | - | - | -
beta-glucuronidase reaction product export Hesperetin 3-O-Sulfate, periplasmatic | Hesperetin 3-O-Sulfate [cytosol] => Hesperetin 3-O-Sulfate [periplasm] | several | - | - | -
Hesperetin 3-O-Sulfate diffusion extracellular to periplasm | Hesperetin 3-O-Sulfate [extracellular space] <=> Hesperetin 3-O-Sulfate [periplasm] | several | - | - | -
Hesperetin 7-O-Glucuronide 3-Sulfate diffusion extracellular to periplasm | Hesperetin 7-O-Glucuronide 3-Sulfate [extracellular space] <=> Hesperetin 7-O-Glucuronide 3-Sulfate [periplasm] | several | - | - | -
Glucuronate transport in via proton symport Hesperetin 7-O-Glucuronide 3-Sulfate, periplasmatic | H+ [periplasm] + Hesperetin 7-O-Glucuronide 3-Sulfate [periplasm] => H+ [cytosol] + Hesperetin 7-O-Glucuronide 3-Sulfate [cytosol] | several | - | - | -
Hesperetin 7-O-Glucuronide (Aglycone Of Hesperidin) diffusion extracellular to periplasm | Hesperetin 7-O-Glucuronide (Aglycone Of Hesperidin) [extracellular space] <=> Hesperetin 7-O-Glucuronide (Aglycone Of Hesperidin) [periplasm] | several | - | - | -
Glucuronate transport in via proton symport Hesperetin 7-O-Glucuronide (Aglycone Of Hesperidin), periplasmatic | H+ [periplasm] + Hesperetin 7-O-Glucuronide (Aglycone Of Hesperidin) [periplasm] => H+ [cytosol] + Hesperetin 7-O-Glucuronide (Aglycone Of Hesperidin) [cytosol] | several | - | - | -
beta-glucuronidase reaction product export Hesperetin 7-O-Glucuronide (Aglycone Of Hesperidin), periplasmatic | Hesperetin 7-O-Glucuronide (Aglycone Of Hesperidin) [cytosol] => Hesperetin 7-O-Glucuronide (Aglycone Of Hesperidin) [periplasm] | several | - | - | -
beta-glucuronidase reaction product export Hesperetin 7-O-Sulfate, periplasmatic | Hesperetin 7-O-Sulfate [cytosol] => Hesperetin 7-O-Sulfate [periplasm] | several | - | - | -
Hesperetin 7-O-Sulfate diffusion extracellular to periplasm | Hesperetin 7-O-Sulfate [extracellular space] <=> Hesperetin 7-O-Sulfate [periplasm] | several | - | - | -
beta-glucuronidase reaction product export Hesperetin, periplasmatic | Hesperetin [cytosol] => Hesperetin [periplasm] | several | - | - | -
Hesperetin diffusion extracellular to periplasm | Hesperetin [extracellular space] <=> Hesperetin [periplasm] | several | - | - | -
Hypoxanthine diffusion extracellular to periplasm | Hypoxanthine [extracellular space] <=> Hypoxanthine [periplasm] | several | - | - | -
Hypoxanthine transport irreversible, periplasmatic | Hypoxanthine [periplasm] => Hypoxanthine [cytosol] | several | - | - | -
proton diffusion extracellular to periplasm | H+ [extracellular space] <=> H+ [periplasm] | several | - | - | -
ibuprofen acyl glucuronide diffusion extracellular to periplasm | ibuprofen acyl glucuronide [extracellular space] <=> ibuprofen acyl glucuronide [periplasm] | several | - | - | -
Glucuronate transport in via proton symport ibuprofen acyl glucuronide, periplasmatic | H+ [periplasm] + ibuprofen acyl glucuronide [periplasm] => H+ [cytosol] + ibuprofen acyl glucuronide [cytosol] | several | - | - | -
beta-glucuronidase reaction product export ibuprofen-S, periplasmatic | ibuprofen-S [cytosol] => ibuprofen-S [periplasm] | several | - | - | -
ibuprofen-S diffusion extracellular to periplasm | ibuprofen-S [extracellular space] <=> ibuprofen-S [periplasm] | several | - | - | -
L-Idonate diffusion extracellular to periplasm | L-Idonate [extracellular space] <=> L-Idonate [periplasm] | several | - | - | -
L-idonate transport via proton symport, reversible, periplasmatic | H+ [periplasm] + L-Idonate [periplasm] <=> H+ [cytosol] + L-Idonate [cytosol] | several | 3.6.3 | - | -
L-isoleucine diffusion extracellular to periplasm | L-isoleucine [extracellular space] <=> L-isoleucine [periplasm] | several | - | - | -
L-isoleucine transport via ABC system, periplasmatic | ATP [cytosol] + H2O [cytosol] + L-isoleucine [periplasm] => ADP [cytosol] + H+ [cytosol] + L-isoleucine [cytosol] + phosphate [cytosol] | several | - | - | -
L-isoleucine reversible transport via proton symport, periplasmatic | H+ [periplasm] + L-isoleucine [periplasm] <=> H+ [cytosol] + L-isoleucine [cytosol] | several | - | - | -
Indomethacin Glucuronide diffusion extracellular to periplasm | Indomethacin Glucuronide [extracellular space] <=> Indomethacin Glucuronide [periplasm] | several | - | - | -
Glucuronate transport in via proton symport Indomethacin Glucuronide, periplasmatic | H+ [periplasm] + Indomethacin Glucuronide [periplasm] => H+ [cytosol] + Indomethacin Glucuronide [cytosol] | several | - | - | -
beta-glucuronidase reaction product export Indomethacin, periplasmatic | Indomethacin [cytosol] => Indomethacin [periplasm] | several | - | - | -
Indomethacin diffusion extracellular to periplasm | Indomethacin [extracellular space] <=> Indomethacin [periplasm] | several | - | - | -
indole-3-acetate diffusion extracellular to periplasm | indole-3-acetate [extracellular space] <=> indole-3-acetate [periplasm] | several | - | - | -
Indole-3-acetate transport in via proton symport reversible, periplasmatic | H+ [periplasm] + indole-3-acetate [periplasm] <=> H+ [cytosol] + indole-3-acetate [cytosol] | several | - | - | -
Indole diffusion extracellular to periplasm | Indole [extracellular space] <=> Indole [periplasm] | several | - | - | -
Indole transport via proton symport, reversible, periplasmatic | H+ [periplasm] + Indole [periplasm] <=> H+ [cytosol] + Indole [cytosol] | several | - | - | -
Inosine diffusion extracellular to periplasm | Inosine [extracellular space] <=> Inosine [periplasm] | several | - | - | -
Inosine Transport in via Proton Symport, Reversible, periplasmatic | H+ [periplasm] + Inosine [periplasm] <=> H+ [cytosol] + Inosine [cytosol] | several | - | - | -
Indanyl Glucuronide M1 diffusion extracellular to periplasm | Indanyl Glucuronide M1 [extracellular space] <=> Indanyl Glucuronide M1 [periplasm] | several | - | - | -
Glucuronate transport in via proton symport Indanyl Glucuronide M1, periplasmatic | H+ [periplasm] + Indanyl Glucuronide M1 [periplasm] => H+ [cytosol] + Indanyl Glucuronide M1 [cytosol] | several | - | - | -
beta-glucuronidase reaction product export Indinavir, periplasmatic | Indinavir [cytosol] => Indinavir [periplasm] | several | - | - | -
Indinavir diffusion extracellular to periplasm | Indinavir [extracellular space] <=> Indinavir [periplasm] | several | - | - | -
Isethionic acid diffusion extracellular to periplasm | Isethionic acid [extracellular space] <=> Isethionic acid [periplasm] | several | - | - | -
isethionate transport via ABC system, periplasmatic | ATP [cytosol] + H2O [cytosol] + Isethionic acid [periplasm] => ADP [cytosol] + H+ [cytosol] + Isethionic acid [cytosol] + phosphate [cytosol] | several | - | - | -
Isoniazid diffusion extracellular to periplasm | Isoniazid [extracellular space] <=> Isoniazid [periplasm] | several | - | - | -
Isoniazid permease, periplasmatic | Isoniazid [periplasm] <=> Isoniazid [cytosol] | several | - | - | -
Isosorbide 5-Mononitrate 2-Beta-D-Glucuronide diffusion extracellular to periplasm | Isosorbide 5-Mononitrate 2-Beta-D-Glucuronide [extracellular space] <=> Isosorbide 5-Mononitrate 2-Beta-D-Glucuronide [periplasm] | several | - | - | -
Glucuronate transport in via proton symport Isosorbide 5-Mononitrate 2-Beta-D-Glucuronide, periplasmatic | H+ [periplasm] + Isosorbide 5-Mononitrate 2-Beta-D-Glucuronide [periplasm] => H+ [cytosol] + Isosorbide 5-Mononitrate 2-Beta-D-Glucuronide [cytosol] | several | - | - | -
beta-glucuronidase reaction product export Isosorbide 5-Mononitrate, periplasmatic | Isosorbide 5-Mononitrate [cytosol] => Isosorbide 5-Mononitrate [periplasm] | several | - | - | -
Isosorbide 5-Mononitrate  diffusion extracellular to periplasm | Isosorbide 5-Mononitrate [extracellular space] <=> Isosorbide 5-Mononitrate [periplasm] | several | - | - | -
Ketoprofen Glucuronide diffusion extracellular to periplasm | Ketoprofen Glucuronide [extracellular space] <=> Ketoprofen Glucuronide [periplasm] | several | - | - | -
Glucuronate transport in via proton symport Ketoprofen Glucuronide, periplasmatic | H+ [periplasm] + Ketoprofen Glucuronide [periplasm] => H+ [cytosol] + Ketoprofen Glucuronide [cytosol] | several | - | - | -
beta-glucuronidase reaction product export Ketoprofen (2-(3-Benzoylphenyl)Propionic Acid), periplasmatic | Ketoprofen (2-(3-Benzoylphenyl)Propionic Acid) [cytosol] => Ketoprofen (2-(3-Benzoylphenyl)Propionic Acid) [periplasm] | several | - | - | -
Ketoprofen (2-(3-Benzoylphenyl)Propionic Acid) diffusion extracellular to periplasm | Ketoprofen (2-(3-Benzoylphenyl)Propionic Acid) [extracellular space] <=> Ketoprofen (2-(3-Benzoylphenyl)Propionic Acid) [periplasm] | several | - | - | -
potassium diffusion extracellular to periplasm | potassium [extracellular space] <=> potassium [periplasm] | several | - | - | -
potassium transport via uniport reversible (facilitated diffusion), periplasmatic | potassium [periplasm] <=> potassium [cytosol] | several | - | - | -
potassium proton antiporter irreversible, periplasmatic | H+ [periplasm] + potassium [cytosol] => H+ [cytosol] + potassium [periplasm] | several | - | - | -
Lactulose diffusion extracellular to periplasm | Lactulose [extracellular space] <=> Lactulose [periplasm] | several | - | - | -
Lactulose transport via proton symport, periplasmatic | H+ [periplasm] + Lactulose [periplasm] <=> H+ [cytosol] + Lactulose [cytosol] | several | - | - | -
D-lactate diffusion extracellular to periplasm | D-lactate [extracellular space] <=> D-lactate [periplasm] | several | - | - | -
D-Lactate Transport via Proton Symport, periplasmatic | H+ [periplasm] + D-lactate [periplasm] <=> H+ [cytosol] + D-lactate [cytosol] | several | - | - | -
L-lactate diffusion extracellular to periplasm | L-lactate [extracellular space] <=> L-lactate [periplasm] | several | - | - | -
L-Lactate Reversible Transport via Proton Symport, periplasmatic | H+ [periplasm] + L-lactate [periplasm] <=> H+ [cytosol] + L-lactate [cytosol] | several | - | - | -
Lactose diffusion extracellular to periplasm | Lactose [extracellular space] <=> Lactose [periplasm] | several | - | - | -
lactose transport via ABC system (import), periplasmatic | ATP [cytosol] + H2O [cytosol] + Lactose [periplasm] => ADP [cytosol] + H+ [cytosol] + Lactose [cytosol] + phosphate [cytosol] | several | - | - | -
Lactose transport via proton symport, periplasmatic | H+ [periplasm] + Lactose [periplasm] <=> H+ [cytosol] + Lactose [cytosol] | several | - | - | -
L-cysteate(1-) diffusion extracellular to periplasm | L-cysteate(1-) [extracellular space] <=> L-cysteate(1-) [periplasm] | several | - | - | -
L-cysteate transport via ABC system, periplasmatic | L-cysteate(1-) [periplasm] + ATP [cytosol] + H2O [cytosol] => L-cysteate(1-) [cytosol] + ADP [cytosol] + H+ [cytosol] + phosphate [cytosol] | several | - | - | -
L-leucine diffusion extracellular to periplasm | L-leucine [extracellular space] <=> L-leucine [periplasm] | several | - | - | -
L-leucine transport via ABC system, periplasmatic | ATP [cytosol] + H2O [cytosol] + L-leucine [periplasm] => ADP [cytosol] + H+ [cytosol] + L-leucine [cytosol] + phosphate [cytosol] | several | - | - | -
L-leucine reversible transport via proton symport, periplasmatic | H+ [periplasm] + L-leucine [periplasm] <=> H+ [cytosol] + L-leucine [cytosol] | several | - | - | -
beta-glucuronidase reaction product export Losartan-E3174/ losartan-M6, periplasmatic | Losartan-E3174/ losartan-M6 [cytosol] => Losartan-E3174/ losartan-M6 [periplasm] | several | - | - | -
Losartan-E3174/ losartan-M6 diffusion extracellular to periplasm | Losartan-E3174/ losartan-M6 [extracellular space] <=> Losartan-E3174/ losartan-M6 [periplasm] | several | - | - | -
Losartan-N1-glucuronide diffusion extracellular to periplasm | Losartan-N1-glucuronide [extracellular space] <=> Losartan-N1-glucuronide [periplasm] | several | - | - | -
Glucuronate transport in via proton symport Losartan-N1-glucuronide, periplasmatic | H+ [periplasm] + Losartan-N1-glucuronide [periplasm] => H+ [cytosol] + Losartan-N1-glucuronide [cytosol] | several | - | - | -
Losartan-M4 (glucuronide derivative) diffusion extracellular to periplasm | Losartan-M4 (glucuronide derivative) [extracellular space] <=> Losartan-M4 (glucuronide derivative) [periplasm] | several | - | - | -
Glucuronate transport in via proton symport Losartan-M4 (glucuronide derivative), periplasmatic | H+ [periplasm] + Losartan-M4 (glucuronide derivative) [periplasm] => H+ [cytosol] + Losartan-M4 (glucuronide derivative) [cytosol] | several | - | - | -
Losartan-N2-glucuronide / Losartan-M7 diffusion extracellular to periplasm | Losartan-N2-glucuronide / Losartan-M7 [extracellular space] <=> Losartan-N2-glucuronide / Losartan-M7 [periplasm] | several | - | - | -
Glucuronate transport in via proton symport Losartan-N2-glucuronide / Losartan-M7, periplasmatic | H+ [periplasm] + Losartan-N2-glucuronide / Losartan-M7 [periplasm] => H+ [cytosol] + Losartan-N2-glucuronide / Losartan-M7 [cytosol] | several | - | - | -
beta-glucuronidase reaction product export Losartan, periplasmatic | Losartan [cytosol] => Losartan [periplasm] | several | - | - | -
Losartan diffusion extracellular to periplasm | Losartan [extracellular space] <=> Losartan [periplasm] | several | - | - | -
Glycodeoxycholic Acid diffusion extracellular to periplasm | Glycodeoxycholic Acid [extracellular space] <=> Glycodeoxycholic Acid [periplasm] | several | - | - | -
Maltohexaose diffusion extracellular to periplasm | Maltohexaose [extracellular space] <=> Maltohexaose [periplasm] | several | - | - | -
maltohexaose transport via ABC system, periplasmatic | ATP [cytosol] + H2O [cytosol] + Maltohexaose [periplasm] => ADP [cytosol] + H+ [cytosol] + Maltohexaose [cytosol] + phosphate [cytosol] | several | - | - | -
maltotriose diffusion extracellular to periplasm | maltotriose [extracellular space] <=> maltotriose [periplasm] | several | - | - | -
Maltotriose transport via ABC system, periplasmatic | ATP [cytosol] + H2O [cytosol] + maltotriose [periplasm] => ADP [cytosol] + H+ [cytosol] + maltotriose [cytosol] + phosphate [cytosol] | several | 3.6.3 | - | -
Maltose diffusion extracellular to periplasm | Maltose [extracellular space] <=> Maltose [periplasm] | several | - | - | -
maltose transport via ABC system, periplasmatic | ATP [cytosol] + H2O [cytosol] + Maltose [periplasm] => ADP [cytosol] + H+ [cytosol] + Maltose [cytosol] + phosphate [cytosol] | several | 3.6.3.19 | - | -
maltose transport via PEP:Pyr PTS, periplasmatic | Maltose [periplasm] + Phosphoenolpyruvate [cytosol] => Maltose 6-phosphate [cytosol] + Pyruvate [cytosol] | several | - | - | -
(S)-malate(2-) diffusion extracellular to periplasm | L-malate [extracellular space] <=> L-malate [periplasm] | several | - | - | -
Malate transport via proton symport (2 H), periplasmatic | 2 H+ [periplasm] + L-malate [periplasm] => 2 H+ [cytosol] + L-malate [cytosol] | several | - | - | -
L-malate reversible transport via proton symport, periplasmatic | H+ [periplasm] + L-malate [periplasm] <=> H+ [cytosol] + L-malate [cytosol] | several | - | - | -
D-Mannose 6-phosphate diffusion extracellular to periplasm | D-Mannose 6-phosphate [extracellular space] <=> D-Mannose 6-phosphate [periplasm] | several | - | - | -
Mannose-6-phosphate transport via phosphate antiport, periplasmatic | D-Mannose 6-phosphate [periplasm] + 2 phosphate [cytosol] => D-Mannose 6-phosphate [cytosol] + 2 phosphate [periplasm] | several | - | - | -
mannotriose (beta-1,4) diffusion extracellular to periplasm | mannotriose (beta-1,4) [extracellular space] <=> mannotriose (beta-1,4) [periplasm] | several | - | - | -
mannotriose transport via ABC transporter, periplasmatic | ATP [cytosol] + H2O [cytosol] + mannotriose (beta-1,4) [periplasm] => ADP [cytosol] + H+ [cytosol] + mannotriose (beta-1,4) [cytosol] + phosphate [cytosol] | several | - | - | -
D-Mannose diffusion extracellular to periplasm | D-Mannose [extracellular space] <=> D-Mannose [periplasm] | several | - | - | -
mannose transport via ABC transporter, periplasmatic | ATP [cytosol] + H2O [cytosol] + D-Mannose [periplasm] => ADP [cytosol] + H+ [cytosol] + D-Mannose [cytosol] + phosphate [cytosol] | several | - | - | -
D-mannose transport via PEP:Pyr PTS, periplasmatic | D-Mannose [periplasm] + Phosphoenolpyruvate [cytosol] => D-Mannose 6-phosphate [cytosol] + Pyruvate [cytosol] | several | - | - | -
Midazolam-Glucuronide diffusion extracellular to periplasm | Midazolam-Glucuronide [extracellular space] <=> Midazolam-Glucuronide [periplasm] | several | - | - | -
Glucuronate transport in via proton symport Midazolam-glucuronide, periplasmatic | H+ [periplasm] + Midazolam-Glucuronide [periplasm] => H+ [cytosol] + Midazolam-Glucuronide [cytosol] | several | - | - | -
Midazolam Glucuronide diffusion extracellular to periplasm | Midazolam Glucuronide [extracellular space] <=> Midazolam Glucuronide [periplasm] | several | - | - | -
Glucuronate transport in via proton symport Midazolam Glucuronide, periplasmatic | H+ [periplasm] + Midazolam Glucuronide [periplasm] => H+ [cytosol] + Midazolam Glucuronide [cytosol] | several | - | - | -
beta-glucuronidase reaction product export Midazolam, periplasmatic | Midazolam [cytosol] => Midazolam [periplasm] | several | - | - | -
Midazolam diffusion extracellular to periplasm | Midazolam [extracellular space] <=> Midazolam [periplasm] | several | - | - | -
Melibiose diffusion extracellular to periplasm | Melibiose [extracellular space] <=> Melibiose [periplasm] | several | - | - | -
Melibiose transport in via symport, reversible, periplasmatic | H+ [periplasm] + Melibiose [periplasm] <=> H+ [cytosol] + Melibiose [cytosol] | several | - | - | -
methanol diffusion extracellular to periplasm | methanol [extracellular space] <=> methanol [periplasm] | several | - | - | -
Methanol Diffusion, periplasmatic | methanol [periplasm] <=> methanol [cytosol] | several | - | - | -
L-methionyl-L-alanine diffusion extracellular to periplasm | L-methionyl-L-alanine [extracellular space] <=> L-methionyl-L-alanine [periplasm] | several | - | - | -
L-methionyl-L-alanine transport via ABC system, periplasmatic | ATP [cytosol] + H2O [cytosol] + L-methionyl-L-alanine [periplasm] => ADP [cytosol] + H+ [cytosol] + L-methionyl-L-alanine [cytosol] + phosphate [cytosol] | several | - | - | -
L-methionine-R-sulfoxide diffusion extracellular to periplasm | L-methionine-R-sulfoxide [extracellular space] <=> L-methionine-R-sulfoxide [periplasm] | several | - | - | -
L-methionine R-oxide transport via ABC system, periplasmatic | ATP [cytosol] + H2O [cytosol] + L-methionine-R-sulfoxide [periplasm] => ADP [cytosol] + H+ [cytosol] + L-methionine-R-sulfoxide [cytosol] + phosphate [cytosol] | several | - | - | -
L-Methionine Sulfoxide diffusion extracellular to periplasm | L-Methionine Sulfoxide [extracellular space] <=> L-Methionine Sulfoxide [periplasm] | several | - | - | -
L-methionine S-oxide transport via ABC system, periplasmatic | ATP [cytosol] + H2O [cytosol] + L-Methionine Sulfoxide [periplasm] => ADP [cytosol] + H+ [cytosol] + L-Methionine Sulfoxide [cytosol] + phosphate [cytosol] | several | - | - | -
D-Methionine diffusion extracellular to periplasm | D-Methionine [extracellular space] <=> D-Methionine [periplasm] | several | - | - | -
D-methionine transport via ABC system, periplasmatic | ATP [cytosol] + H2O [cytosol] + D-Methionine [periplasm] => ADP [cytosol] + H+ [cytosol] + D-Methionine [cytosol] + phosphate [cytosol] | several | - | - | -
L-methionine diffusion extracellular to periplasm | L-methionine [extracellular space] <=> L-methionine [periplasm] | several | - | - | -
magnesium diffusion extracellular to periplasm | magnesium [extracellular space] <=> magnesium [periplasm] | several | - | - | -
magnesium transport via ABC system, periplasmatic | ATP [cytosol] + H2O [cytosol] + magnesium [periplasm] => ADP [cytosol] + H+ [cytosol] + magnesium [cytosol] + phosphate [cytosol] | several | - | - | -
magnesium transport in/out via permease (no H+), periplasmatic | magnesium [cytosol] <=> magnesium [periplasm] | several | - | - | -
Misonidazole Glucuronide diffusion extracellular to periplasm | Misonidazole Glucuronide [extracellular space] <=> Misonidazole Glucuronide [periplasm] | several | - | - | -
Glucuronate transport in via proton symport Misonidazole Glucuronide, periplasmatic | H+ [periplasm] + Misonidazole Glucuronide [periplasm] => H+ [cytosol] + Misonidazole Glucuronide [cytosol] | several | - | - | -
beta-glucuronidase reaction product export Misonidazole, periplasmatic | Misonidazole [cytosol] => Misonidazole [periplasm] | several | - | - | -
Misonidazole diffusion extracellular to periplasm | Misonidazole [extracellular space] <=> Misonidazole [periplasm] | several | - | - | -
Menaquinone Secretion/ Uptake (Menaquinone 8), periplasmatic | Menaquinone 8 [cytosol] <=> Menaquinone 8 [periplasm] | several | - | - | -
Menaquinone 8 diffusion extracellular to periplasm | Menaquinone 8 [extracellular space] <=> Menaquinone 8 [periplasm] | several | - | - | -
Mn2+ diffusion extracellular to periplasm | Mn2+ [extracellular space] <=> Mn2+ [periplasm] | several | - | - | -
manganese transport via ABC system, periplasmatic | ATP [cytosol] + H2O [cytosol] + Mn2+ [periplasm] => ADP [cytosol] + H+ [cytosol] + Mn2+ [cytosol] + phosphate [cytosol] | several | - | - | -
manganese transport in via proton symport, periplasmatic | H+ [periplasm] + Mn2+ [periplasm] => H+ [cytosol] + Mn2+ [cytosol] | several | - | - | -